NAD metabolism in Escherichia coli 541 1
Subsystem of AGORA2 Escherichia coli 541 1, a genome-scale metabolic model of Escherichia coli 541 1, version 2.01. It holds 21 reactions and 27 genes.

1. L-aspartate oxidase, EC 1.4.3.16
   L-aspartate + Water + O2 => Hydrogen peroxide + Ammonium + Oxaloacetate  (cytosol)
   Genes: WP_001094499.1 or EC5411_RS01565

2. L-aspartate oxidase, EC 1.4.3.16
   L-aspartate + Fumarate => proton + Iminoaspartate + Succinate  (cytosol)

3. quinolinate synthase, EC 4.1.99.-
   Dihydroxyacetone phosphate + Iminoaspartate => 2 Water + hydrogenphosphate + quinolinate(2-)  (cytosol)
   Genes: 752786.3.2274.peg

4. Nicotinate-Nucleotide Diphosphorylase (Carboxylating), EC 2.4.2.19
   2 proton + 5-Phospho-alpha-D-ribose 1-diphosphate + quinolinate(2-) => Carbon dioxide + Nicotinate D-ribonucleotide + Diphosphate  (cytosol)
   Genes: 752786.3.2832.peg

5. Nicotinate-Nucleotide Adenylyltransferase, EC 2.7.7.1, 2.7.7.18
   ATP + proton + Nicotinate D-ribonucleotide => Deamino-NAD+ + Diphosphate  (cytosol)
   Genes: 752786.3.2435.peg

6. NAD synthase (nh3), EC 6.3.1.5, 6.3.5.1
   ATP + Deamino-NAD+ + Ammonium => AMP + proton + Nicotinamide adenine dinucleotide + Diphosphate  (cytosol)
   Genes: 752786.3.3769.peg

7. NAD Synthase (Glutamine-Hydrolysing), EC 6.3.5.1
   ATP + Deamino-NAD+ + L-glutamine + Water => AMP + L-glutamate + proton + Nicotinamide adenine dinucleotide + Diphosphate  (cytosol)
   Genes: WP_001446527.1

8. Deamino-NAD+ Nucleotidohydrolase, EC 3.6.1.9
   Deamino-NAD+ + Water <=> AMP + 2 proton + Nicotinate D-ribonucleotide  (cytosol)
   Genes: WP_001446378.1

9. Nicotinate-nucleotide dimethylbenzimidazole phosphoribosyltransferase, EC 2.4.2.21
   5,6-Dimethylbenzimidazole + Nicotinate D-ribonucleotide => N1-(5-Phospho-alpha-D-ribosyl)-5,6-dimethylbenzimidazole + proton + Nicotinate  (cytosol)
   Genes: EC5411_RS04370 or WP_001193798.1

10. NAPRTase, EC 2.4.2.11
   proton + Nicotinate + 5-Phospho-alpha-D-ribose 1-diphosphate => Nicotinate D-ribonucleotide + Diphosphate  (cytosol)
   Genes: EC5411_RS14060 or WP_001297200.1

11. Nicotinate D-Ribonucleotide Phosphohydrolase, EC 3.1.3.-, 3.1.3.5
   Water + Nicotinate D-ribonucleotide => Nicotinate D-ribonucleoside + hydrogenphosphate  (cytosol)
   Genes: EC5411_RS16450

12. nucleotide phosphatase, EC 2.4.2.1
   proton + Nicotinate + alpha-D-Ribose 1-phosphate <=> Nicotinate D-ribonucleoside + hydrogenphosphate  (cytosol)
   Genes: EC5411_RS09495 or (WP_000084573.1 or WP_000224877.1)

13. L-aspartate oxidase, EC 1.4.3.16
   L-aspartate + O2 => Hydrogen peroxide + proton + Iminoaspartate  (cytosol)
   Genes: 752786.3.4592.peg

14. NAD diphosphatase, EC 3.6.1.22, 3.6.1.9
   Water + Nicotinamide adenine dinucleotide => AMP + 2 proton + NMN  (cytosol)
   Genes: WP_001446378.1

15. nicotinamide-nucleotide adenylyltransferase, EC 2.7.7.1, 2.7.7.18
   ATP + proton + NMN => Nicotinamide adenine dinucleotide + Diphosphate  (cytosol)
   Genes: EC5411_RS09525 or EC5411_RS12075

16. NMN phosphatase, EC 3.1.3.2
   ADP + proton + NMN => ATP + N-Ribosylnicotinamide  (cytosol)
   Genes: EC5411_RS09525 or EC5411_RS09680

17. Purine-Nucleoside Phosphorylase, EC 2.4.2.-, 2.4.2.1
   hydrogenphosphate + N-Ribosylnicotinamide <=> proton + Nicotinamide + alpha-D-Ribose 1-phosphate  (cytosol)
   Genes: EC5411_RS09495 or (WP_000084573.1 or WP_000224877.1)

18. nicotinamidase, EC 3.5.1.19
   Water + Nicotinamide => Nicotinate + Ammonium  (cytosol)
   Genes: EC5411_RS05420

19. NAD Kinase, EC 2.7.1.23
   ATP + Nicotinamide adenine dinucleotide => ADP + proton + Nicotinamide adenine dinucleotide phosphate  (cytosol)
   Genes: EC5411_RS21555

20. NAD kinase (dTTP), EC 2.7.1.23
   dTTP + Nicotinamide adenine dinucleotide => dTDP + proton + Nicotinamide adenine dinucleotide phosphate  (cytosol)
   Genes: EC5411_RS21555

21. NAD(P) transhydrogenase (B-specific), EC 1.6.1.1
   Nicotinamide adenine dinucleotide + Nicotinamide adenine dinucleotide phosphate - reduced <=> Nicotinamide adenine dinucleotide - reduced + Nicotinamide adenine dinucleotide phosphate  (cytosol)
   Genes: (WP_001120810.1 or EC5411_RS10710) or EC5411_RS06250 or (WP_000014036.1 or EC5411_RS06255)